fatty acid elongation -- saturated in an organism or community that the file does not name
Subsystem of Clostridium_sp_M62 (aitorres2/Analysis-of-Metabolic-Interactions-in-a-Synthetic-Consortium-Including-Butyrogenic-Gut-Microbes), a genome-scale metabolic model of an organism or community that the file does not name. It holds 50 reactions and 5 genes.

reaction | equation | compartment | EC | gene rule | PMID
Dodecanoyl-[acyl-carrier protein]:malonyl-CoA C-acyltransferase(decarboxylating, oxoacyl- and enoyl-reducing) | H+ + NADH + (2E)-Dodecenoyl-[acp] → NAD + Dodecanoyl-ACP | cytosol | 1.3.1.9 | contig_4_61564_60812 or contig_26_36746_35838 | -
dodecanoyl-[acyl-carrier-protein]:malonyl-[acyl-carrier-protein] C-acyltransferase (decarboxylating) | H+ + Dodecanoyl-ACP + Malonyl-acyl-carrierprotein- → CO2 + 3-oxotetradecanoyl-acp + ACP | cytosol | 2.3.1.179, 2.3.1.41 | contig_4_61564_60812 or contig_26_33839_32622 or contig_26_38106_37153 | -
(3R)-3-Hydroxybutanoyl-[acyl-carrier-protein] hydro-lyase | (R)-3-Hydroxybutanoyl-[acyl-carrier protein] → H2O + But-2-enoyl-[acyl-carrier protein] | cytosol | 4.2.1.59, 4.2.1.58, 4.2.1.60, 4.2.1.61 | contig_26_32013_31597 | -
Butyryl-[acyl-carrier protein]:malonyl-CoA C-acyltransferase(decarboxylating, oxoacyl- and enoyl-reducing) | H+ + NADH + But-2-enoyl-[acyl-carrier protein] → NAD + Butyryl-ACP | cytosol | 1.3.1.9 | contig_4_61564_60812 or contig_26_36746_35838 | -
butyryl-[acyl-carrier protein]:malonyl-[acyl-carrier-protein] C-acyltransferase (decarboxylating) | H+ + Butyryl-ACP + Malonyl-acyl-carrierprotein- → CO2 + 3-Oxohexanoyl-[acp] + ACP | cytosol | 2.3.1.179, 2.3.1.41 | contig_4_61564_60812 or contig_26_33839_32622 or contig_26_38106_37153 | -
3-hydroxyacyl-[acyl-carrier-protein] dehydratase (n-C4:0) | (R)-3-Hydroxyacyl-[acyl-carrier protein] ⇌ H2O + But-2-enoyl-[acyl-carrier protein] | cytosol | 4.2.1.59, 4.2.1.58, 4.2.1.60, 4.2.1.61 | contig_26_32013_31597 | -
(3R)-3-Hydroxybutanoyl-[acyl-carrier-protein] hydro-lyase | D-3-Hydroxyhexanoyl-[acp] ⇌ H2O + (2E)-Hexenoyl-[acp] | cytosol | 2.3.1.85, 2.3.1.86 | contig_4_61564_60812 or contig_26_32013_31597 | -
Hexanoyl-[acyl-carrier protein]:malonyl-CoA C-acyltransferase(decarboxylating, oxoacyl- and enoyl-reducing) | H+ + NADH + (2E)-Hexenoyl-[acp] → NAD + Hexanoyl-ACP | cytosol | 1.3.1.9 | contig_4_61564_60812 or contig_26_36746_35838 | -
hexanoyl-[acyl-carrier protein]:malonyl-[acyl-carrier-protein] C-acyltransferase (decarboxylating) | H+ + Hexanoyl-ACP + Malonyl-acyl-carrierprotein- → CO2 + 3-oxooctanoyl-acp + ACP | cytosol | 2.3.1.179, 2.3.1.41 | contig_4_61564_60812 or contig_26_33839_32622 or contig_26_38106_37153 | -
Hexanoyl-[acyl-carrier protein]:oxoacyl- and enoyl-reducing and thioester-hydrolysing) | H+ + NADPH + (2E)-Hexenoyl-[acp] → NADP + Hexanoyl-ACP | cytosol | 2.3.1.86, 2.3.1.85 | contig_4_61564_60812 | -
(3R)-3-Hydroxypalmitoyl-[acyl-carrier-protein] hydro-lyase | R-3-hydroxypalmitoyl-acyl-carrierprotein- ⇌ H2O + (2E)-Hexadecenoyl-[acp] | cytosol | 2.3.1.85, 2.3.1.86 | contig_4_61564_60812 or contig_26_32013_31597 | -
Hexadecanoyl-[acyl-carrier protein]:malonyl-CoA C-acyltransferase(decarboxylating, oxoacyl- and enoyl-reducing) | H+ + NADH + (2E)-Hexadecenoyl-[acp] → NAD + hexadecanoyl-acp | cytosol | 1.3.1.9 | contig_4_61564_60812 or contig_26_36746_35838 | -
trans hexadecenoyl-[acp] reductase | H+ + NADH + (2E)-Hexadecenoyl-[acp] → NAD + Palmitoyl-ACP | cytosol | 1.3.1.9 | contig_26_36746_35838 | -
3-oxoacyl-[acyl-carrier-protein] synthase (n-C18:0) | H+ + Malonyl-acyl-carrierprotein- + Palmitoyl-ACP → CO2 + ACP + 3-Oxooctadecanoyl-[acyl-carrier protein] | cytosol | 2.3.1.179, 2.3.1.41 | contig_26_33839_32622 | -
trans hexadecenoyl-[acp] reductase (NADPH, B-specific) | H+ + NADPH + (2E)-Hexadecenoyl-[acp] ⇌ NADP + Palmitoyl-ACP | cytosol | 1.3.1.10, 1.3.1.104, 1.3.1.39 | - | -
(3R)-3-Hydroxybutanoyl-[acyl-carrier-protein] hydro-lyase | (R)-3-Hydroxydecanoyl-[acyl-carrier protein] ⇌ H2O + (2E)-Decenoyl-[acp] | cytosol | 2.3.1.85, 2.3.1.86 | contig_4_61564_60812 or contig_26_32013_31597 | -
Decanoyl-[acyl-carrier protein]:malonyl-CoA C-acyltransferase(decarboxylating, oxoacyl- and enoyl-reducing) | H+ + NADH + (2E)-Decenoyl-[acp] → NAD + Decanoyl-ACP | cytosol | 1.3.1.9 | contig_4_61564_60812 or contig_26_36746_35838 | -
Decanoyl-[acyl-carrier protein]:malonyl-[acyl-carrier-protein] C-acyltransferase (decarboxylating) | H+ + Decanoyl-ACP + Malonyl-acyl-carrierprotein- → CO2 + 3-oxododecanoyl-acp + ACP | cytosol | 2.3.1.179, 2.3.1.41 | contig_4_61564_60812 or contig_26_33839_32622 or contig_26_38106_37153 | -
(3R)-3-Hydroxybutanoyl-[acyl-carrier-protein] hydro-lyase | (R)-3-Hydroxyoctanoyl-[acyl-carrier protein] → H2O + (2E)-Octenoyl-[acp] | cytosol | 2.3.1.85, 2.3.1.86 | contig_4_61564_60812 or contig_26_32013_31597 | -
Octanoyl-[acyl-carrier protein]:malonyl-CoA C-acyltransferase(decarboxylating, oxoacyl- and enoyl-reducing) | H+ + NADH + (2E)-Octenoyl-[acp] → NAD + Octanoyl-ACP | cytosol | 1.3.1.9 | contig_4_61564_60812 or contig_26_36746_35838 | -
Octanoyl-[acyl-carrier protein]:malonyl-[acyl-carrier-protein] C-acyltransferase (decarboxylating) | H+ + Octanoyl-ACP + Malonyl-acyl-carrierprotein- → CO2 + 3-oxodecanoyl-acp + ACP | cytosol | 2.3.1.179, 2.3.1.41 | contig_4_61564_60812 or contig_26_33839_32622 or contig_26_38106_37153 | -
Octanoyl-[acyl-carrier protein]:malonyl-CoA C-acyltransferase(decarboxylating, oxoacyl- and enoyl-reducing and thioester-hydrolysing) | H+ + NADPH + (2E)-Octenoyl-[acp] → NADP + Octanoyl-ACP | cytosol | 2.3.1.86, 2.3.1.85 | contig_4_61564_60812 | -
(3R)-3-Hydroxypalmitoyl-[acyl-carrier-protein] hydro-lyase | HMA ⇌ H2O + (2E)-Tetradecenoyl-[acp] | cytosol | 2.3.1.85, 2.3.1.86 | contig_4_61564_60812 or contig_26_32013_31597 | -
Tetradecanoyl-[acyl-carrier protein]:malonyl-CoA C-acyltransferase(decarboxylating, oxoacyl- and enoyl-reducing) | H+ + NADH + (2E)-Tetradecenoyl-[acp] → NAD + Myristoyl-ACP | cytosol | 1.3.1.9 | contig_4_61564_60812 or contig_26_36746_35838 | -
Tetradecanoyl-[acyl-carrier protein]:malonyl-[acyl-carrier-protein] C-acyltransferase (decarboxylating) | H+ + Myristoyl-ACP + Malonyl-acyl-carrierprotein- → CO2 + 3-oxohexadecanoyl-acp + ACP | cytosol | 2.3.1.179, 2.3.1.41 | contig_4_61564_60812 or contig_26_33839_32622 or contig_26_38106_37153 | -
Dodecanoyl-[acyl-carrier protein]: malonyl-CoA C-acyltransferase(decarboxylating, oxoacyl- and enoyl-reducing and thioester-hydrolysing) | H+ + NADPH + (2E)-Dodecenoyl-[acp] → NADP + Dodecanoyl-ACP | cytosol | 2.3.1.86, 2.3.1.85 | contig_4_61564_60812 | -
acyl-[acyl-carrier-protein]:NAD+ oxidoreductase | H+ + NADH + trans-2,3-Dehydroacyl-[acyl-carrier protein] → NAD + Acyl-[acyl-carrier protein] | cytosol | 1.3.1.9 | contig_26_36746_35838 | -
Acyl-[acyl-carrier protein]:NADP+ oxidoreductase (A-specific) | H+ + NADPH + trans-2,3-Dehydroacyl-[acyl-carrier protein] → NADP + Acyl-[acyl-carrier protein] | cytosol | 1.3.1.10, 1.3.1.104, 1.3.1.39 | - | -
(3R)-3-Hydroxypalmitoyl-[acyl-carrier protein] hydro-lyase | R-3-hydroxypalmitoyl-acyl-carrierprotein- ⇌ H2O + 2-Hexadecenoyl-[acyl-carrier protein] | cytosol | 4.2.1.59, 4.2.1.58, 4.2.1.60, 4.2.1.61 | contig_26_32013_31597 | -
rxn07579 | H+ + NADH + (2E)-Octadecenoyl-[acp] → NAD + Stearoyl-[acyl-carrier protein] | cytosol | 1.3.1.9 | contig_26_36746_35838 | -
3-hydroxyacyl-[acyl-carrier-protein] dehydratase (n-C12:1) | (R)-3-hydroxy-cis-dodec-5-enoyl-[acyl-carrier protein] → H2O + trans-3-cis-5-dodecenoyl-[acyl-carrier protein] | cytosol | 4.2.1.59, 4.2.1.58, 4.2.1.60, 4.2.1.61 | contig_26_32013_31597 | -
enoyl-[acyl-carrier-protein] reductase (NADH) (n-C12:1) | H+ + NADH + trans-3-cis-5-dodecenoyl-[acyl-carrier protein] ⇌ NAD + cis-dodec-5-enoyl-[acyl-carrier protein] | cytosol | 1.3.1.9 | contig_26_36746_35838 | -
3-oxoacyl-[acyl-carrier-protein] synthase (n-C14:1) | H+ + Malonyl-acyl-carrierprotein- + cis-dodec-5-enoyl-[acyl-carrier protein] → CO2 + ACP + 3-oxo-cis-myristol-7-eoyl-[acyl-carrier protein] | cytosol | 2.3.1.179, 2.3.1.41 | contig_26_33839_32622 | -
3-hydroxyacyl-[acyl-carrier-protein] dehydratase (n-C14:1) | (R)-3-hydroxy-cis-myristol-7-eoyl-[acyl-carrier protein] → H2O + trans-3-cis-7-myristoleoyl-[acyl-carrier protein] | cytosol | 4.2.1.59, 4.2.1.58, 4.2.1.60, 4.2.1.61 | contig_26_32013_31597 | -
enoyl-[acyl-carrier-protein] reductase (NADH) (n-C14:1) | H+ + NADH + trans-3-cis-7-myristoleoyl-[acyl-carrier protein] ⇌ NAD + Tetradecenoyl-ACP | cytosol | 1.3.1.9 | contig_26_36746_35838 | -
3-oxoacyl-[acyl-carrier-protein] synthase (n-C16:1) | H+ + Malonyl-acyl-carrierprotein- + Tetradecenoyl-ACP → CO2 + ACP + 3-oxo-cis-palm-9-eoyl-[acyl-carrier protein] | cytosol | 2.3.1.179, 2.3.1.41 | contig_26_33839_32622 | -
3-hydroxyacyl-[acyl-carrier-protein] dehydratase (n-C16:1) | (R)-3-hydroxy-cis-palm-9-eoyl-[acyl-carrier protein] → H2O + trans-3-cis-9-palmitoleoyl-[acyl-carrier protein] | cytosol | 4.2.1.59, 4.2.1.58, 4.2.1.60, 4.2.1.61 | contig_26_32013_31597 | -
enoyl-[acyl-carrier-protein] reductase (NADH) (n-C16:1) | H+ + NADH + trans-3-cis-9-palmitoleoyl-[acyl-carrier protein] ⇌ NAD + Hexadecenoyl-ACP | cytosol | 1.3.1.9 | contig_26_36746_35838 | -
3-oxoacyl-[acyl-carrier-protein] synthase (n-C18:1) | H+ + Malonyl-acyl-carrierprotein- + Hexadecenoyl-ACP → CO2 + ACP + 3-oxo-cis-vacc-11-enoyl-[acyl-carrier protein] | cytosol | 2.3.1.179, 2.3.1.41 | contig_26_33839_32622 | -
3-hydroxyacyl-[acyl-carrier-protein] dehydratase (n-C18:0) | R-3-Hydroxyoctadecanoyl-acyl-carrierprotein- → H2O + trans-octadec-2-enoyl-[acyl-carrier protein] | cytosol | 4.2.1.59, 4.2.1.58, 4.2.1.60, 4.2.1.61 | contig_26_32013_31597 | -
3-hydroxyacyl-[acyl-carrier-protein] dehydratase (n-C18:1) | (R)-3-hydroxy-cis-vacc-11-enoyl-[acyl-carrier protein] → H2O + trans-3-cis-11-vacceoyl-[acyl-carrier protein] | cytosol | 4.2.1.59, 4.2.1.58, 4.2.1.60, 4.2.1.61 | contig_26_32013_31597 | -
enoyl-[acyl-carrier-protein] reductase (NADH) (n-C18:1) | H+ + NADH + trans-3-cis-11-vacceoyl-[acyl-carrier protein] ⇌ NAD + Octadecenoyl-ACP | cytosol | 1.3.1.9 | contig_26_36746_35838 | -
3-oxoacyl-[acyl-carrier-protein] synthase (n-C12:1) | H+ + Malonyl-acyl-carrierprotein- + cis-dec-3-enoyl-[acyl-carrier protein] → CO2 + ACP + 3-oxo-cis-dodec-5-enoyl-[acyl-carrier protein] | cytosol | 2.3.1.179, 2.3.1.41 | contig_26_33839_32622 | -
b-ketoacyl synthetase (Iso-C14:0) | 12 H+ + 8 NADPH + 4 Malonyl-acyl-carrierprotein- + Iso-C6:0 ACP → 4 H2O + 4 CO2 + 8 NADP + 4 ACP + Iso-C14:0 ACP | cytosol | 2.3.1.179, 2.3.1.41 | contig_26_33839_32622 | -
b-ketoacyl synthetase (Iso-C15:0) | 12 H+ + 8 NADPH + 4 Malonyl-acyl-carrierprotein- + Iso-C7:0 ACP → 4 H2O + 4 CO2 + 8 NADP + 4 ACP + iso-C15:0 ACP | cytosol | 2.3.1.179, 2.3.1.41 | contig_26_33839_32622 | -
b-ketoacyl synthetase (C15:0) | 15 H+ + 10 NADPH + 5 Malonyl-acyl-carrierprotein- + Fatty Acid (n-C5:0 ACP) → 5 H2O + 5 CO2 + 10 NADP + 5 ACP + pentadecanoyl-ACP (n-C15:0ACP) | cytosol | 2.3.1.179, 2.3.1.41 | contig_26_33839_32622 | -
b-ketoacyl synthetase (Iso-C16:0) | 15 H+ + 10 NADPH + 5 Malonyl-acyl-carrierprotein- + Iso-C6:0 ACP → 5 H2O + 5 CO2 + 10 NADP + 5 ACP + Iso-C16:0 ACP | cytosol | 2.3.1.179, 2.3.1.41 | contig_26_33839_32622 | -
b-ketoacyl synthetase (C17:0) | 18 H+ + 12 NADPH + 6 Malonyl-acyl-carrierprotein- + Fatty Acid (n-C5:0 ACP) → 6 H2O + 6 CO2 + 12 NADP + 6 ACP + heptadecanoyl-ACP (n-C17:0ACP) | cytosol | 2.3.1.179, 2.3.1.41 | contig_26_33839_32622 | -
MALONYL-ACPDECARBOX-RXN | H+ + Malonyl-acyl-carrierprotein- → CO2 + Acetyl-ACP | cytosol | 2.3.1.179, 2.3.1.41 | contig_26_33839_32622 | -
Acyl-[acyl-carrier-protein]:malonyl-[acyl-carrier-protein] C-acyltransferase (decarboxylating) | H+ + Malonyl-acyl-carrierprotein- + Acetyl-ACP → CO2 + Acetoacetyl-ACP + ACP | cytosol | 2.3.1.179, 2.3.1.41 | contig_4_61564_60812 or contig_26_33839_32622 or contig_26_38106_37153 | -

Genes: contig_4_61564_60812, contig_26_36746_35838, contig_26_32013_31597, contig_26_33839_32622, contig_26_38106_37153